One subsystem of Path2Models BMID000000140826, a genome-scale metabolic model of Halothiobacillus neapolitanus (strain ATCC 23641 / c2): 10 reactions and 16 genes.
The model assigns no subsystems; reactions are grouped by the KEGG pathway of their KEGG reaction, so a group may be only a fragment of its pathway. Arrows are two-way because the pipeline did not curate directions.

1. Succinate-semialdehyde:NAD+ oxidoreductase, EC 1.2.1.16, 1.2.1.24
   2 H(+) + NADH(2-) + succinate(2-) ⇌ 4-oxobutanoate + H2O + NAD(+)  (intracellular)
   Genes: Hneap_2202 or Hneap_2373 or MetaCyc_GIVV_2425_MONOMER
   KEGG R00713

2. Succinate-semialdehyde:NADP+ oxidoreductase, EC 1.2.1.16, 1.2.1.79
   2 H(+) + succinate(2-) + NADPH ⇌ 4-oxobutanoate + H2O + NADP(+)  (intracellular)
   Genes: Hneap_2202 or Hneap_2373 or MetaCyc_GIVV_2425_MONOMER or MetaCyc_GIVV_2424_MONOMER
   KEGG R00714

3. R03545, EC 1.1.1.-
   H(+) + butanal + NADPH ⇌ butan-1-ol + NADP(+)  (intracellular)
   KEGG R03545

4. butanal:NADP+ oxidoreductase (CoA-acylating), EC 1.2.1.10, 1.2.1.57
   H(+) + butanoyl-CoA + NADPH ⇌ butanal + CoA + NADP(+)  (intracellular)
   KEGG R01173

5. 4-aminobutanoate:2-oxoglutarate aminotransferase, EC 2.6.1.19
   4-oxobutanoate + L-glutamate ⇌ 4-aminobutanoate + 2-oxoglutarate  (intracellular)
   Genes: Hneap_2371 or MetaCyc_GIVV_2423_MONOMER
   KEGG R01648

6. 4-aminobutyrate transaminase (pyruvate dependent), EC 2.6.1.-, 2.6.1.96
   4-oxobutanoate + L-alanine zwitterion ⇌ 4-aminobutanoate + pyruvate  (intracellular)
   Genes: Hneap_2371
   KEGG R10178

7. pyruvate:pyruvate acetaldehydetransferase (decarboxylating), EC 2.2.1.6, 4.1.3.18
   H(+) + 2 pyruvate ⇌ CO(2) + 2-acetyllactate  (intracellular)
   Genes: Hneap_1901 or Hneap_1902 or MetaCyc_GIVV_1947_MONOMER
   KEGG R00006, R00226

8. pyruvate:ferredoxin 2-oxidoreductase (CoA-acetylating), EC 1.2.7.-, 1.2.7.1
   H(+) + CO(2) + reduced ferredoxin + acetyl-CoA(4-) ⇌ CoA + oxidized ferredoxin + pyruvate  (intracellular)
   Genes: Hneap_1552 or Hneap_1553 or Hneap_1554
   KEGG R01196

9. Acetyl-CoA:formate C-acetyltransferase, EC 1.97.1.4, 2.3.1.54
   CoA + pyruvate ⇌ acetyl-CoA(4-) + formate  (intracellular)
   Genes: Hneap_1552 or Hneap_1553 or Hneap_1554
   KEGG R00212

10. Succinate:ubiquinone oxidoreductase, EC 1.3.5.1
   succinate(2-) + Ubiquinone ⇌ Ubiquinol + fumarate(2-)  (intracellular)
   Genes: Hneap_2361 or Hneap_2362 or Hneap_2363 or Hneap_2364
   KEGG R02164

Genes: Hneap_2202, Hneap_2373, MetaCyc_GIVV_2425_MONOMER, MetaCyc_GIVV_2424_MONOMER, Hneap_2371, MetaCyc_GIVV_2423_MONOMER, Hneap_1901, Hneap_1902, MetaCyc_GIVV_1947_MONOMER, Hneap_1552, Hneap_1553, Hneap_1554, Hneap_2361, Hneap_2362, Hneap_2363, Hneap_2364

Subsystem: Butanoate metabolism